Transport, Outer Membrane Porin in an organism or community that the file does not name
Subsystem of SRR9206346.asm1 (Gibbons-Lab/2021_microbiome_course_data), a genome-scale metabolic model of an organism or community that the file does not name. It holds 66 reactions and 2 genes.
The model file names no subsystems; reactions are grouped by the subsystem or pathway that their identifiers have in BiGG, VMH, KEGG or MetaCyc, so a group may be only a fragment of its pathway.

reaction | equation | compartment | EC | gene rule | PMID
D Glycerate 2 phosphate transport via diffusion extracellular to periplasm | D-Glycerate 2-phosphate [extracellular space] <=> D-Glycerate 2-phosphate [periplasm] | several | - | - | -
3AMP transport via diffusion (extracellular to periplasm) | 3 AMP [extracellular space] <=> 3 AMP [periplasm] | several | - | - | -
3CMP transport via diffusion (extracellular to periplasm) | 3 CMP [extracellular space] <=> 3 CMP [periplasm] | several | - | - | -
3GMP transport via diffusion (extracellular to periplasm) | Guanosine 3 phosphate [extracellular space] <=> Guanosine 3 phosphate [periplasm] | several | - | - | -
3 Phospho D glycerate transport via diffusion extracellular to periplasm | 3-Phospho-D-glycerate [extracellular space] <=> 3-Phospho-D-glycerate [periplasm] | several | - | - | -
3UMP transport via diffusion (extracellular to periplasm) | 3 UMP [extracellular space] <=> 3 UMP [periplasm] | several | - | - | -
N-Acetyl-D-glucosamine transport via diffusion (extracellular to periplasm) | N-Acetyl-D-glucosamine [extracellular space] <=> N-Acetyl-D-glucosamine [periplasm] | several | - | - | -
L-alanine transport via diffusion (extracellular to periplasm) | L-Alanine [extracellular space] <=> L-Alanine [periplasm] | several | - | - | -
GlcNAc-anhMurNAc transport via diffusion (extracellular to periplasm) | N-Acetyl-D-glucosamine(anhydrous)N-Acetylmuramic acid [extracellular space] <=> N-Acetyl-D-glucosamine(anhydrous)N-Acetylmuramic acid [periplasm] | several | - | - | -
L-asparagine transport via diffusion (extracellular to periplasm) | L-Asparagine [extracellular space] <=> L-Asparagine [periplasm] | several | - | - | -
Cadmium (Cd+2) transport via diffusion (extracellular to periplasm) | Cadmium [extracellular space] <=> Cadmium [periplasm] | several | - | - | -
Choline transport via diffusion (extracellular to periplasm) | Choline [extracellular space] <=> Choline [periplasm] | several | - | - | -
Cellobiose transport transport via diffusion extracellular to periplasm | Cellobiose [extracellular space] <=> Cellobiose [periplasm] | several | - | - | -
Chloramphenicol transport via diffusion (extracellular to periplasm) | Chloramphenicol [extracellular space] <=> Chloramphenicol [periplasm] | several | - | - | -
CO2 transport via diffusion (extracellular to periplasm) | CO2 [extracellular space] <=> CO2 [periplasm] | several | - | none (spontaneous) | -
Decanoate transport via diffusion (extracellular to periplasm) | Decanoate (n-C10:0) [extracellular space] <=> Decanoate (n-C10:0) [periplasm] | several | - | - | -
Deoxyguanosine transport via diffusion (extracellular to periplasm) | Deoxyguanosine [extracellular space] <=> Deoxyguanosine [periplasm] | several | - | - | -
Deoxyinosine transport via diffusion (extracellular to periplasm) | Deoxyinosine [extracellular space] <=> Deoxyinosine [periplasm] | several | - | - | -
Doxorubicin transport via diffusion (extracellular to periplasm) | Doxorubicin [extracellular space] <=> Doxorubicin [periplasm] | several | - | - | -
Fructose 6-phosphate transport via diffusion (extracellular to periplasm) | D-Fructose 6-phosphate [extracellular space] <=> D-Fructose 6-phosphate [periplasm] | several | - | - | -
Iron (II) transport via diffusion (extracellular to periplasm) | Fe2+ [extracellular space] <=> Fe2+ [periplasm] | several | - | k141_18_44 | -
D-fructose transport via diffusion (extracellular to periplasm) | D-Fructose [extracellular space] <=> D-Fructose [periplasm] | several | - | - | -
Fusidic acid transport via diffusion (extracellular to periplasm) | Fusidic acid [extracellular space] <=> Fusidic acid [periplasm] | several | - | - | -
Glucose 6-phosphate transport via diffusion (extracellular to periplasm) | D-Glucose 6-phosphate [extracellular space] <=> D-Glucose 6-phosphate [periplasm] | several | - | - | -
Beta D-galactose transport via diffusion (extracellular to periplasm) | Beta D-Galactose [extracellular space] <=> Beta D-Galactose [periplasm] | several | - | - | -
D-galactose transport via diffusion (extracellular to periplasm) | D-Galactose [extracellular space] <=> D-Galactose [periplasm] | several | - | - | -
D-glucosamine 6-phosphate transport via diffusion (extracellular to periplasm) | D-Glucosamine 6-phosphate [extracellular space] <=> D-Glucosamine 6-phosphate [periplasm] | several | - | - | -
D-glucuronat transport via diffusion (extracellular to periplasm) | D-Glucuronate [extracellular space] <=> D-Glucuronate [periplasm] | several | - | - | -
L-glutamine transport via diffusion (extracellular to periplasm) | L-Glutamine [extracellular space] <=> L-Glutamine [periplasm] | several | - | - | -
Glycine betaine transport via diffusion (extracellular to periplasm) | Glycine betaine [extracellular space] <=> Glycine betaine [periplasm] | several | - | - | -
Glycine transport via diffusion (extracellular to periplasm) | Glycine [extracellular space] <=> Glycine [periplasm] | several | - | - | -
Hydrogen peroxide transport via diffusion (external) | Hydrogen peroxide [extracellular space] <=> Hydrogen peroxide [periplasm] | several | - | none (spontaneous) | -
H2O transport via diffusion (extracellular to periplasm) | H2O [extracellular space] <=> H2O [periplasm] | several | - | none (spontaneous) | -
Hexanoate transport via diffusion (extracellular to periplasm) | Hexanoate (n-C6:0) [extracellular space] <=> Hexanoate (n-C6:0) [periplasm] | several | - | - | -
L-isoleucine transport via diffusion (extracellular to periplasm) | L-Isoleucine [extracellular space] <=> L-Isoleucine [periplasm] | several | - | - | -
Indole transport via diffusion (extracellular to periplasm) | Indole [extracellular space] <=> Indole [periplasm] | several | - | - | -
L-alanyl-L-glutamate transport via diffusion (extracellular to periplasm) | L-alanine-L-glutamate [extracellular space] <=> L-alanine-L-glutamate [periplasm] | several | - | - | -
L-leucine transport via diffusion (extracellular to periplasm) | L-Leucine [extracellular space] <=> L-Leucine [periplasm] | several | - | - | -
L-lysine transport via diffusion (extracellular to periplasm) | L-Lysine [extracellular space] <=> L-Lysine [periplasm] | several | - | - | -
L-Lyxose transport via diffusion (extracellular to periplasm) | L-Lyxose [extracellular space] <=> L-Lyxose [periplasm] | several | - | - | -
Mannose 6-phosphate transport via diffusion (extracellular to periplasm) | D-Mannose 6-phosphate [extracellular space] <=> D-Mannose 6-phosphate [periplasm] | several | - | - | -
Methanol transport via diffusion (extracellular to periplasm) | Methanol [extracellular space] <=> Methanol [periplasm] | several | - | none (spontaneous) | -
L-methionine transport via diffusion (extracellular to periplasm) | L-Methionine [extracellular space] <=> L-Methionine [periplasm] | several | - | - | -
Magnesium (Mg+2) transport via diffusion (extracellular to periplasm) | Magnesium [extracellular space] <=> Magnesium [periplasm] | several | - | - | -
Mannitol transport via diffusion (extracellular to periplasm) | D-Mannitol [extracellular space] <=> D-Mannitol [periplasm] | several | - | - | -
Nitrious oxide transport via diffusion (extracellular to periplasm) | Nitrous oxide [extracellular space] <=> Nitrous oxide [periplasm] | several | - | - | -
Ammonia transport via diffusion (extracellular to periplasm) | Ammonium [extracellular space] <=> Ammonium [periplasm] | several | - | none (spontaneous) | -
Oxygen transport via diffusion (extracellular to periplasm) | O2 [extracellular space] <=> O2 [periplasm] | several | - | none (spontaneous) | -
Octanoate transport via diffusion (extracellular to periplasm) | Octanoate (n-C8:0) [extracellular space] <=> Octanoate (n-C8:0) [periplasm] | several | - | - | -
Phenethylacetaldehyde transport via diffusion (extracellular to periplasm) | Phenylacetaldehyde [extracellular space] <=> Phenylacetaldehyde [periplasm] | several | - | - | -
Phenethylamine transport via diffusion (extracellular to periplasm) | Phenethylamine [extracellular space] <=> Phenethylamine [periplasm] | several | - | - | -
Phosphoenolpyruvate transport via diffusion extracellular to periplasm | Phosphoenolpyruvate [extracellular space] <=> Phosphoenolpyruvate [periplasm] | several | - | - | -
Phosphonate transport via diffusion (extracellular to periplasm) | Phosphonate [extracellular space] <=> Phosphonate [periplasm] | several | - | - | -
L-Prolinylglycine transport via diffusion (extracellular to periplasm) | L-Prolinylglycine [extracellular space] <=> L-Prolinylglycine [periplasm] | several | - | - | -
Phospho-L-serine transport via diffusion (extracellular to periplasm) | O-Phospho-L-serine [extracellular space] <=> O-Phospho-L-serine [periplasm] | several | - | - | -
Putrescine transport via diffusion (extracellular to periplasm) | Putrescine [extracellular space] <=> Putrescine [periplasm] | several | - | - | -
L-rhamnose transport via diffusion (extracellular to periplasm) | L-Rhamnose [extracellular space] <=> L-Rhamnose [periplasm] | several | - | - | -
Sulfate transport via diffusion (extracellular to periplasm) | Sulfate [extracellular space] <=> Sulfate [periplasm] | several | - | k141_36_37 | -
Spermidine transport via diffusion (extracellular to periplasm) | Spermidine [extracellular space] <=> Spermidine [periplasm] | several | - | - | -
Thymidine transport via diffusion (extracellular to periplasm) | Thymidine [extracellular space] <=> Thymidine [periplasm] | several | - | - | -
Phospho-L-threonine transport via diffusion (extracellular to periplasm) | L-Threonine O-3-phosphate [extracellular space] <=> L-Threonine O-3-phosphate [periplasm] | several | - | - | -
Tetracycline transport via diffusion (extracellular to periplasm) | Tetracycline [extracellular space] <=> Tetracycline [periplasm] | several | - | - | -
UDPglucose transport via diffusion (extracellular to periplasm) | UDPglucose [extracellular space] <=> UDPglucose [periplasm] | several | - | - | -
L-valine transport via diffusion (extracellular to periplasm) | L-Valine [extracellular space] <=> L-Valine [periplasm] | several | - | - | -
Xanthosine transport via diffusion (extracellular to periplasm) | Xanthosine [extracellular space] <=> Xanthosine [periplasm] | several | - | - | -
D-xylose transport via diffusion (extracellular to periplasm) | D-Xylose [extracellular space] <=> D-Xylose [periplasm] | several | - | - | -